One subsystem of 1496.3126.PATRIC.KEGGprot.bhi (csbl/cdifficile_diet_interactions), a genome-scale metabolic model of an organism or community that the file does not name: 15 reactions and 31 genes.
The model file names no subsystems; reactions are grouped by the subsystem or pathway that their identifiers have in BiGG, VMH, KEGG or MetaCyc, so a group may be only a fragment of its pathway.
Gene identifiers with a prefix, such as cdc:CD196_0661, appear to be sequence matches in KEGG and can belong to other species.

1. carbon-monoxide,water:ferredoxin oxidoreductase, EC 1.2.7.4
   CO2 + Reducedferredoxin + 3 H+ <=> CO + Oxidizedferredoxin + H2O  (cytosol)
   Genes: cdc:CD196_0661 or twi:Thewi_0374 or tfr:BR63_06570 or cdf:CD630_01740 or cdf:CD630_01750 or dhy:DESAM_22496

2. Carbon Monoxide Dehydrogenase/Acetyl-Coa Synthase (Codh/Acs), EC 1.2.7.4, 1.2.99.2, 2.1.1.-
   5-Methyl-H4MPT + CoA + CO => H4MPT + Acetyl-CoA + H+  (cytosol)
   Genes: cdf:CD630_07250 or cdf:CD630_07260

3. 5,10-methylenetetrahydromethanopterin:glycine hydroxymethyltransferase, EC 2.1.2.-, 2.1.2.1
   L-Serine + H4MPT <=> 5,10-Methylenetetrahydromethanopterin + H2O + Glycine  (cytosol)
   Genes: cdf:CD630_28340 or cdc:CD196_2568

4. D-Arabino-Hex-3-Ulose-6-Phosphate Isomerase, EC 5.3.1.27
   D-arabino-6-Phospho-hex-3-ulose <=> D-fructose-6-phosphate  (cytosol)
   Genes: mfv:Mfer_1158 or metz:METMT2_0695 or ast:Asulf_00165

5. Phosphofructokinase, EC 2.7.1.11
   ATP + D-fructose-6-phosphate <=> D-fructose-1,6-bisphosphate + ADP + H+  (cytosol)
   Genes: pdc:CDIF630_03359 or cdf:CD630_33950 or cdf:CD630_31100

6. Fructose-1,6-Bisphosphatase, Putative / D-Fructose-1,6-Bisphosphate 1-Phosphohydrolase, Putative / Fbpase, Putative, EC 3.1.3.11
   H2O + D-fructose-1,6-bisphosphate <=> Phosphate + D-fructose-6-phosphate  (cytosol)
   Genes: cdc:CD196_1051

7. Fructose-Bisphosphate Aldolase, Putative, EC 4.1.2.13
   Glycerone-phosphate + Glyceraldehyde3-phosphate <=> D-fructose-1,6-bisphosphate  (cytosol)
   Genes: cdc:CD196_0388 or cdc:CD196_2932

8. rxn07849, EC 1.2.99.5
   Formylmethanofuran + H2O <=> Methanofuran + Formate  (cytosol)
   Genes: dfl:DFE_1350 or pdc:CDIF630_00293 or dth:DICTH_1969

9. Formate dehydrogenase (NADP+), EC 1.17.1.10, 1.2.1.43
   Formate + NADP => NADPH + CO2  (cytosol)
   Genes: chy:CHY_0733 or psel:GM415_12865

10. (2S)-Lactyl-2-Diphospho-5'-Guanosine:7,8-Didemethyl-8-Hydroxy-5-Deazariboflavin Lactylphosphotransferase, EC 2.7.8.28
   7,8-didemethyl-8-hydroxy-5-deazariboflavin + lactyl-(2)-diphospho-(5')-guanosine => 10-[(2S,3S,4R)-5-{[(1S)-1-carboxylatoethyl phosphonato]oxy}-2,3,4-trihydroxypentyl]-8-hydroxy- 2,4-dioxo-2H,3H,4H,10H-pyrimido[4,5-b]quinolin-3-ide + H+ + GMP  (cytosol)
   Genes: mfv:Mfer_0319

11. L-glutamate:coenzyme F420-0 ligase (GDP-forming), EC 6.3.2.31
   10-[(2S,3S,4R)-5-{[(1S)-1-carboxylatoethyl phosphonato]oxy}-2,3,4-trihydroxypentyl]-8-hydroxy- 2,4-dioxo-2H,3H,4H,10H-pyrimido[4,5-b]quinolin-3-ide + L-Glutamate + GTP => Coenzyme F420-1 + Phosphate + GDP + H+  (cytosol)
   Genes: kbs:EPA93_18905 or mst:Msp_1402 or rxy:Rxyl_0973

12. L-glutamate:coenzyme F420-1 ligase (GDP-forming), EC 6.3.2.34
   Coenzyme F420-1 + L-Glutamate + GTP => Coenzyme F420 + Phosphate + GDP + H+  (cytosol)
   Genes: kbs:EPA93_18905 or mst:Msp_1402 or rxy:Rxyl_0973

13. Coenzyme B:coenzyme M:methanophenazine oxidoreductase, EC 1.8.98.1
   CoM-S-S-CoB + Dihydromethanophenazine <=> HTP + Methanophenazine + CoM  (cytosol)
   Genes: mhaz:BHR79_08975

14. dimethylamine:5-hydroxybenzimidazolylcobamide Co-methyltransferase, EC 2.1.1.249
   (CH3)2NH + CoM <=> Methanamine + Methyl CoM  (cytosol)
   Genes: psor:RSJ16_09065

15. Methylamine:L-glutamate N-methyltransferase, EC 2.1.1.21
   L-Glutamate + Methanamine <=> N-Methyl-L-glutamate + NH3  (cytosol)
   Genes: cdc:CD196_0777

Subsystem: Methane metabolism